Pathway: Nucleotide metabolism - Listeria monocytogenes WSLC1001 (serotype 1/2a)
KEGG pathway lmow01232
Organism: Listeria monocytogenes WSLC1001 (serotype 1/2a) (Prokaryotes > Bacteria > Bacilli > Listeria)
Genes are placed on KEGG's reference pathway by orthology. The organism may not use every step.
Class: Pathway map

[Deoxyribonucleotide biosynthesis, ADP/GDP/CDP/UDP => dATP/dGTP/dCTP/dUTP (module M00053, complete in this genome)]
(1) ADP => dADP. dADP + Thioredoxin disulfide + H2O <=> Thioredoxin + ADP (R02017, EC 1.17.4.1). Catalysed by ribonucleoside-diphosphate reductase alpha chain: AX10_05070; ribonucleoside-diphosphate reductase beta chain: AX10_05065.
(2) dADP <=> dATP. ATP + dADP <=> ADP + dATP (R01137, EC 2.7.4.6). Catalysed by nucleoside-diphosphate kinase: AX10_03885.
(3) New starting compound: GDP => dGDP. dGDP + Thioredoxin disulfide + H2O <=> GDP + Thioredoxin (R02019, EC 1.17.4.1). Catalysed by ribonucleoside-diphosphate reductase alpha chain: AX10_05070; ribonucleoside-diphosphate reductase beta chain: AX10_05065.
(4) dGDP <=> dGTP. ATP + dGDP <=> ADP + dGTP (R01857, EC 2.7.4.6). Catalysed by nucleoside-diphosphate kinase: AX10_03885.
(5) New starting compound: CDP => dCDP. dCDP + Thioredoxin disulfide + H2O <=> Thioredoxin + CDP (R02024, EC 1.17.4.1). Catalysed by ribonucleoside-diphosphate reductase alpha chain: AX10_05070; ribonucleoside-diphosphate reductase beta chain: AX10_05065.
(6) dCDP <=> dCTP. ATP + dCDP <=> ADP + dCTP (R02326, EC 2.7.4.6). Catalysed by nucleoside-diphosphate kinase: AX10_03885.
(7) New starting compound: UDP <=> dUDP. dUDP + Thioredoxin disulfide + H2O <=> Thioredoxin + UDP (R02018, EC 1.17.4.1). Catalysed by ribonucleoside-diphosphate reductase alpha chain: AX10_05070; ribonucleoside-diphosphate reductase beta chain: AX10_05065.
(8) dUDP <=> dUTP. ATP + dUDP <=> ADP + dUTP (R02331, EC 2.7.4.6). Catalysed by nucleoside-diphosphate kinase: AX10_03885.

[Pyrimidine deoxyribonucleotide biosynthesis, UDP => dTTP (module M00938, complete in this genome)]
(1) UDP <=> dUDP. Reaction R02018 (AX10_05070, AX10_05065), as in step 7 of module M00053.
(2) dUDP <=> dUTP. Reaction R02331 (AX10_03885), as in step 8 of module M00053.
(3) dUTP => dUMP. dUTP + H2O <=> dUMP + Diphosphate (R02100, EC 3.6.1.23). Catalysed by dUTP diphosphatase: AX10_02670.
(4) dUMP => dTMP. dUMP + 5,10-Methylenetetrahydrofolate <=> Dihydrofolate + dTMP (R02101, EC 2.1.1.45). Catalysed by thymidylate synthase: AX10_03610.
(5) dTMP => dTDP. ATP + dTMP <=> ADP + dTDP (R02094, EC 2.7.4.9). Catalysed by dTMP kinase: AX10_07635.
(6) dTDP <=> dTTP. ATP + dTDP <=> ADP + dTTP (R02093, EC 2.7.4.6). Catalysed by nucleoside-diphosphate kinase: AX10_03885.

[Guanine ribonucleotide biosynthesis, IMP => GDP,GTP (module M00050, complete in this genome)]
(1) IMP => Xanthosine 5'-phosphate. IMP + NAD+ + H2O <=> Xanthosine 5'-phosphate + NADH + H+ (R01130, EC 1.1.1.205). Catalysed by IMP dehydrogenase: AX10_07965, AX10_09135.
(2) Xanthosine 5'-phosphate => GMP. ATP + Xanthosine 5'-phosphate + Ammonia <=> AMP + Diphosphate + GMP (R01230, EC 6.3.5.2). Catalysed by GMP synthase (glutamine-hydrolysing): AX10_14060. Alternatively: ATP + Xanthosine 5'-phosphate + L-Glutamine + H2O <=> AMP + Diphosphate + GMP + L-Glutamate (R01231, EC 6.3.5.2). Catalysed by GMP synthase (glutamine-hydrolysing): AX10_14060.
(3) GMP <=> GDP. ATP + GMP <=> ADP + GDP (R00332, EC 2.7.4.8). Catalysed by guanylate kinase: AX10_03370.
(4) GDP <=> GTP. ATP + GDP <=> ADP + GTP (R00330, EC 2.7.4.6). Catalysed by nucleoside-diphosphate kinase: AX10_03885.

[Pyrimidine ribonucleotide biosynthesis, UMP => UDP/UTP,CDP/CTP (module M00052, complete in this genome)]
(1) UMP <=> UDP. ATP + UMP <=> ADP + UDP (R00158, EC 2.7.4.22). Catalysed by uridylate kinase: pyrH (AX10_00640).
(2) UDP <=> UTP. ATP + UDP <=> ADP + UTP (R00156, EC 2.7.4.6). Catalysed by nucleoside-diphosphate kinase: AX10_03885.
(3) UTP => CTP. ATP + UTP + Ammonia <=> ADP + Orthophosphate + CTP (R00571, EC 6.3.4.2). Catalysed by CTP synthase: pyrG (AX10_06865). Alternatively: ATP + UTP + L-Glutamine + H2O <=> ADP + Orthophosphate + CTP + L-Glutamate (R00573, EC 6.3.4.2). Catalysed by CTP synthase: pyrG.
(4) CTP <=> CDP. ATP + CDP <=> ADP + CTP (R00570, EC 2.7.4.6). Catalysed by nucleoside-diphosphate kinase: AX10_03885.

[Adenine ribonucleotide biosynthesis, IMP => ADP,ATP (module M00049, complete in this genome)]
(1) IMP => N6-(1,2-Dicarboxyethyl)-AMP. GTP + IMP + L-Aspartate <=> GDP + Orthophosphate + N6-(1,2-Dicarboxyethyl)-AMP (R01135, EC 6.3.4.4). Catalysed by adenylosuccinate synthase: AX10_08755.
(2) N6-(1,2-Dicarboxyethyl)-AMP => AMP. N6-(1,2-Dicarboxyethyl)-AMP <=> Fumarate + AMP (R01083, EC 4.3.2.2). Catalysed by adenylosuccinate lyase: AX10_03075.
(3) AMP <=> ADP. ATP + AMP <=> 2 ADP (R00127, EC 2.7.4.3). Catalysed by adenylate kinase: AX10_07200.
(4) ADP <=> ATP. ATP + NDP <=> ADP + Nucleoside triphosphate (R00331, EC 2.7.4.6). Catalysed by nucleoside-diphosphate kinase: AX10_03885.

[Guanine ribonucleotide degradation, GMP => Urate (module M00959, partly present)]
(1) GMP => Guanosine. GMP + H2O <=> Guanosine + Orthophosphate (R01227, EC 3.1.3.5). Catalysed by 5'-nucleotidase: AX10_09125.
(2) Guanosine <=> Guanine. Guanosine + Orthophosphate <=> Guanine + alpha-D-Ribose 1-phosphate (R02147, EC 2.4.2.1). Catalysed by purine-nucleoside phosphorylase: AX10_04000; purine-nucleoside phosphorylase: deoD (AX10_03515).
(3) Guanine => Xanthine. Reaction R01676. No gene is listed for this step.
(4) Xanthine => Urate. Reaction R02103 or R02107. No gene is listed for this step.

[Further reactions]
  IMP => Inosine. IMP + H2O <=> Inosine + Orthophosphate (R01126, EC 3.1.3.5). Catalysed by 5'-nucleotidase: AX10_09125.
  AMP => Adenosine. AMP + H2O <=> Adenosine + Orthophosphate (R00183, EC 3.1.3.5). Catalysed by 5'-nucleotidase: AX10_09125.
  Inosine <=> Hypoxanthine. Inosine + Orthophosphate <=> Hypoxanthine + alpha-D-Ribose 1-phosphate (R01863, EC 2.4.2.1). Catalysed by purine-nucleoside phosphorylase: AX10_04000; purine-nucleoside phosphorylase: deoD.
  Adenine <=> AMP. AMP + Diphosphate <=> Adenine + 5-Phospho-alpha-D-ribose 1-diphosphate (R00190, EC 2.4.2.7). Catalysed by adenine phosphoribosyltransferase: AX10_01700.
  Adenine => Hypoxanthine. Adenine + H2O <=> Hypoxanthine + Ammonia (R01244, EC 3.5.4.2). Catalysed by adenine deaminase: AX10_02920.
  Hypoxanthine => IMP. IMP + Diphosphate <=> Hypoxanthine + 5-Phospho-alpha-D-ribose 1-diphosphate (R01132, EC 2.4.2.8). Catalysed by bifunctional protein TilS/HprT: AX10_09550.
  dGTP => Deoxyguanosine. dGTP + H2O <=> Deoxyguanosine + Triphosphate (R01856, EC 3.1.5.1). Catalysed by dGTPase: AX10_07430.
  dGMP => Deoxyguanosine. dGMP + H2O <=> Deoxyguanosine + Orthophosphate (R01968, EC 3.1.3.5). Catalysed by 5'-nucleotidase: AX10_09125.
  Deoxyguanosine <=> Guanine. Deoxyguanosine + Orthophosphate <=> Guanine + 2-Deoxy-D-ribose 1-phosphate (R01969, EC 2.4.2.1). Catalysed by purine-nucleoside phosphorylase: AX10_04000; purine-nucleoside phosphorylase: deoD.
  Guanine => GMP. GMP + Diphosphate <=> Guanine + 5-Phospho-alpha-D-ribose 1-diphosphate (R01229, EC 2.4.2.22, 2.4.2.8). Catalysed by xanthine phosphoribosyltransferase: AX10_03660; bifunctional protein TilS/HprT: AX10_09550.
  dGMP <=> dGDP. ATP + dGMP <=> ADP + dGDP (R02090, EC 2.7.4.8). Catalysed by guanylate kinase: AX10_03370.
  Uracil => UMP. UMP + Diphosphate <=> Uracil + 5-Phospho-alpha-D-ribose 1-diphosphate (R00966, EC 2.4.2.9). Catalysed by uracil phosphoribosyltransferase: upp (AX10_06760); pyrimidine operon attenuation protein / uracil phosphoribosyltransferase: AX10_03435.
  UMP => Uridine. UMP + H2O <=> Uridine + Orthophosphate (R00963, EC 3.1.3.5). Catalysed by 5'-nucleotidase: AX10_09125.
  Uridine => UMP. ATP + Uridine <=> ADP + UMP (R00964, EC 2.7.1.48). Catalysed by uridine kinase: AX10_01565.
  Uridine => UMP. GTP + Uridine <=> GDP + UMP (R00968, EC 2.7.1.48). Catalysed by uridine kinase: AX10_01565.
  Uridine <=> Uracil. Uridine + Orthophosphate <=> Uracil + alpha-D-Ribose 1-phosphate (R01876, EC 2.4.2.2). Catalysed by pyrimidine-nucleoside phosphorylase: deoA (AX10_04205).
  CMP => Cytidine. CMP + H2O <=> Cytidine + Orthophosphate (R00511, EC 3.1.3.5). Catalysed by 5'-nucleotidase: AX10_09125.
  Cytidine => CMP. ATP + Cytidine <=> ADP + CMP (R00513, EC 2.7.1.48). Catalysed by uridine kinase: AX10_01565.
  CMP <=> CDP. ATP + CMP <=> ADP + CDP (R00512, EC 2.7.4.25). Catalysed by CMP/dCMP kinase: AX10_03935.
  Cytidine => CMP. GTP + Cytidine <=> GDP + CMP (R00517, EC 2.7.1.48). Catalysed by uridine kinase: AX10_01565.
  Cytidine => Uridine. Cytidine + H2O <=> Uridine + Ammonia (R01878, EC 3.5.4.5). Catalysed by cytidine deaminase: AX10_01395.
  Cytidine <=> Cytosine. Cytidine + Orthophosphate <=> Cytosine + alpha-D-Ribose 1-phosphate (R02296, EC 2.4.2.2). Catalysed by pyrimidine-nucleoside phosphorylase: deoA.
  dCMP => dUMP. dCMP + H2O <=> dUMP + Ammonia (R01663, EC 3.5.4.12). Catalysed by dCMP deaminase: AX10_01495.
  dUMP => dUDP. ATP + dUMP <=> ADP + dUDP (R02098, EC 2.7.4.9). Catalysed by dTMP kinase: AX10_07635.
  dUMP => Deoxyuridine. dUMP + H2O <=> Deoxyuridine + Orthophosphate (R02102, EC 3.1.3.5). Catalysed by 5'-nucleotidase: AX10_09125.
  Deoxyuridine => dUMP. ATP + Deoxyuridine <=> ADP + dUMP (R02099, EC 2.7.1.21). Catalysed by thymidine kinase: AX10_06790.
  dCMP => Deoxycytidine. dCMP + H2O <=> Deoxycytidine + Orthophosphate (R01664, EC 3.1.3.5). Catalysed by 5'-nucleotidase: AX10_09125.
  dCMP <=> dCDP. ATP + dCMP <=> ADP + dCDP (R01665, EC 2.7.4.25). Catalysed by CMP/dCMP kinase: AX10_03935.
  Deoxycytidine => Deoxyuridine. Deoxycytidine + H2O <=> Deoxyuridine + Ammonia (R02485, EC 3.5.4.5). Catalysed by cytidine deaminase: AX10_01395.
  dTMP => Thymidine. dTMP + H2O <=> Thymidine + Orthophosphate (R01569, EC 3.1.3.5). Catalysed by 5'-nucleotidase: AX10_09125.
  Thymidine => dTMP. ATP + Thymidine <=> ADP + dTMP (R01567, EC 2.7.1.21). Catalysed by thymidine kinase: AX10_06790.
  Thymidine <=> Thymine. Thymidine + Orthophosphate <=> Thymine + 2-Deoxy-D-ribose 1-phosphate (R01570, EC 2.4.2.2). Catalysed by pyrimidine-nucleoside phosphorylase: deoA.
  Adenosine <=> Adenine. Adenosine + Orthophosphate <=> Adenine + alpha-D-Ribose 1-phosphate (R01561, EC 2.4.2.1). Catalysed by purine-nucleoside phosphorylase: AX10_04000; purine-nucleoside phosphorylase: deoD.
  Xanthine => Xanthosine 5'-phosphate. Xanthosine 5'-phosphate + Diphosphate <=> Xanthine + 5-Phospho-alpha-D-ribose 1-diphosphate (R02142, EC 2.4.2.22, 2.4.2.8). Catalysed by xanthine phosphoribosyltransferase: AX10_03660; bifunctional protein TilS/HprT: AX10_09550.
  Xanthosine 5'-phosphate => Xanthosine. Xanthosine 5'-phosphate + H2O <=> Xanthosine + Orthophosphate (R02719, EC 3.1.3.5). Catalysed by 5'-nucleotidase: AX10_09125.
  Xanthosine <=> Xanthine. Xanthosine + Orthophosphate <=> Xanthine + alpha-D-Ribose 1-phosphate (R02297, EC 2.4.2.1). Catalysed by purine-nucleoside phosphorylase: AX10_04000; purine-nucleoside phosphorylase: deoD.
  ATP => dATP. ATP + Formate <=> dATP + CO2 + H2O (R11634, EC 1.1.98.6). Catalysed by ribonucleoside-triphosphate reductase (formate): AX10_09915.
  GTP => dGTP. GTP + Formate <=> dGTP + CO2 + H2O (R11633, EC 1.1.98.6). Catalysed by ribonucleoside-triphosphate reductase (formate): AX10_09915.
  UTP => dUTP. UTP + Formate <=> dUTP + CO2 + H2O (R11635, EC 1.1.98.6). Catalysed by ribonucleoside-triphosphate reductase (formate): AX10_09915.
  CTP => dCTP. CTP + Formate <=> dCTP + CO2 + H2O (R11636, EC 1.1.98.6). Catalysed by ribonucleoside-triphosphate reductase (formate): AX10_09915.
  XTP => Xanthosine 5'-phosphate. XTP + H2O <=> Xanthosine 5'-phosphate + Diphosphate (R02720, EC 3.6.1.66). Catalysed by XTP/dITP diphosphohydrolase: AX10_14700.
  dIDP <=> dITP. ATP + dIDP <=> ADP + dITP (R03530, EC 2.7.4.6). Catalysed by nucleoside-diphosphate kinase: AX10_03885.
  dITP => 2'-Deoxyinosine 5'-phosphate. dITP + H2O <=> 2'-Deoxyinosine 5'-phosphate + Diphosphate (R03531, EC 3.6.1.66). Catalysed by XTP/dITP diphosphohydrolase: AX10_14700.
  2'-Deoxyinosine 5'-phosphate => Deoxyinosine. 2'-Deoxyinosine 5'-phosphate + H2O <=> Deoxyinosine + Orthophosphate (R12958, EC 3.1.3.5). Catalysed by 5'-nucleotidase: AX10_09125.
  Deoxyinosine <=> Hypoxanthine. Deoxyinosine + Orthophosphate <=> Hypoxanthine + 2-Deoxy-D-ribose 1-phosphate (R02748, EC 2.4.2.1). Catalysed by purine-nucleoside phosphorylase: AX10_04000; purine-nucleoside phosphorylase: deoD.
  IDP <=> ITP. ATP + IDP <=> ADP + ITP (R00722, EC 2.7.4.6). Catalysed by nucleoside-diphosphate kinase: AX10_03885.
  dAMP <=> dADP. ATP + dAMP <=> ADP + dADP (R01547, EC 2.7.4.3). Catalysed by adenylate kinase: AX10_07200.
  dAMP => Deoxyadenosine. dAMP + H2O <=> Deoxyadenosine + Orthophosphate (R02088, EC 3.1.3.5). Catalysed by 5'-nucleotidase: AX10_09125.
  Deoxyadenosine <=> Adenine. Deoxyadenosine + Orthophosphate <=> Adenine + 2-Deoxy-D-ribose 1-phosphate (R02557, EC 2.4.2.1). Catalysed by purine-nucleoside phosphorylase: AX10_04000; purine-nucleoside phosphorylase: deoD.

[Modules complete in this genome]
  Adenine ribonucleotide biosynthesis, IMP => ADP,ATP (M00049)
  Guanine ribonucleotide biosynthesis, IMP => GDP,GTP (M00050)
  Pyrimidine ribonucleotide biosynthesis, UMP => UDP/UTP,CDP/CTP (M00052)
  Deoxyribonucleotide biosynthesis, ADP/GDP/CDP/UDP => dATP/dGTP/dCTP/dUTP (M00053)
  Pyrimidine deoxyribonucleotide biosynthesis, UDP => dTTP (M00938)
